One subsystem of iDT1294Photo (wasd-2025/PNSB), a genome-scale metabolic model of an organism or community that the file does not name: 14 reactions and 31 genes.
The model file names no subsystems; reactions are grouped by the subsystem or pathway that their identifiers have in BiGG, VMH, KEGG or MetaCyc, so a group may be only a fragment of its pathway.

reaction | equation | compartment | EC | gene rule | PMID
Acetate kinase | Acetate + ATP <-> Acetyl phosphate + ADP | unknown | 2.7.2.1, 2.7.2.15 | RPE_RS19310 | -
D-lactate dehydrogenase | D-Lactate + NAD+ <-> NADH + Pyruvate + H+ | unknown | 1.1.1.28 | RPE_RS23385 | -
Pyruvate flavodoxin oxidoreductase | CoA + Pyruvate + H+ + Flavodoxin (oxidized) - obsolete -> CO2 + Acetyl-CoA + Flavodoxin (reduced) - obsolete | unknown | 1.2.7.-, 1.2.7.1 | (RPE_RS04940 and RPE_RS04945 and RPE_RS04950 and RPE_RS04955) or (RPE_RS03000 and RPE_RS03005 and RPE_RS04955) | -
Acetaldehyde dehydrogenase (acetylating) | CoA + Acetaldehyde + NAD+ <-> NADH + H+ + Acetyl-CoA | unknown | 1.2.1.10 | RPE_RS18485 | -
Pyruvate synthase | CoA + Pyruvate + 2 Flavodoxin semi oxidized <-> CO2 + H+ + Acetyl-CoA + 2 Flavodoxin reduced | unknown | - | RPE_RS03835 and RPE_RS15510 | -
Acetaldehyde dehydrogenase | 2 NADH + 2 H+ + Acetyl-CoA -> CoA + 2 NAD+ + Ethanol | unknown | - | RPE_RS16055 or RPE_RS18485 | -
Alcohol dehydrogenase (ethanol) | NAD+ + Ethanol <-> Acetaldehyde + NADH + H+ | unknown | 1.1.1.1, 1.1.1.71 | RPE_RS02930 or RPE_RS03040 or RPE_RS06215 or RPE_RS10125 or RPE_RS16545 | -
Alcohol dehydrogenase  reverse rxn  acetaldehyde   ethanol | Acetaldehyde + NADH + H+ -> NAD+ + Ethanol | unknown | 1.1.1.1, 1.1.1.71 | RPE_RS06215 or RPE_RS14065 or RPE_RS16545 or RPE_RS21985 | -
Pyruvate formate lyase | CoA + Pyruvate -> Acetyl-CoA + Formate | unknown | 2.3.1.54 | RPE_RS15570 and RPE_RS15565 | -
Formate-hydrogen lyase | H+ + Formate -> CO2 + Hydrogen | unknown | - | RPE_RS04795 and RPE_RS04800 and RPE_RS04805 and RPE_RS04810 and RPE_RS04815 and RPE_RS04820 | - Closed in the default model.
Acetyl-CoA synthetase | CoA + Acetate + ATP -> AMP + Diphosphate + Acetyl-CoA | unknown | 6.2.1.1 | RPE_RS22910 | -
D-Lactaldehyde NAD+ oxidoreductase (glutathione-formylating) | NAD+ + Reduced glutathione + D-Lactaldehyde <-> NADH + H+ + (R)-S-Lactoylglutathione | unknown | - | RPE_RS02895 or RPE_RS23320 | -
Aldose reductase (acetol) | H+ + NADPH + Acetol cytosol -> NADP+ + (S)-Propane-1,2-diol | unknown | - | RPE_RS06215 or RPE_RS10450 or RPE_RS18485 | -
Acetyl-CoA hydrolase | CoA + H+ + Acetate -> H2O + Acetyl-CoA | unknown | 3.1.2.1 | - | -

Subsystem: Pyruvate metabolism